Pathway: Butanoate metabolism - Streptococcus suis T15
KEGG pathway ssui00650
Organism: Streptococcus suis T15 (Prokaryotes > Bacteria > Bacilli > Streptococcus)
Projected from a reference pathway through KEGG orthologs, so not all of it need apply to this organism.
Class: Metabolism > Carbohydrate metabolism

[Reactions]
  Acetyl-CoA <=> Acetoacetyl-CoA. 2 Acetyl-CoA <=> CoA + Acetoacetyl-CoA (R00238, EC 2.3.1.9). Catalysed by acetyl-CoA C-acetyltransferase: atoB (T15_1653).
  Acetoacetyl-CoA + Acetyl-CoA => (S)-3-Hydroxy-3-methylglutaryl-CoA. (S)-3-Hydroxy-3-methylglutaryl-CoA + CoA <=> Acetyl-CoA + H2O + Acetoacetyl-CoA (R01978, EC 2.3.3.10). Catalysed by hydroxymethylglutaryl-CoA synthase: T15_1654.
  Pyruvate => Acetyl-CoA. Acetyl-CoA + Formate <=> CoA + Pyruvate (R00212, EC 2.3.1.54). Catalysed by formate C-acetyltransferase: pflD (T15_0185).
  Pyruvate => (S)-2-Acetolactate. (S)-2-Acetolactate + CO2 <=> 2 Pyruvate (R00226, EC 2.2.1.6). Catalysed by acetolactate synthase I/II/III large subunit: T15_1947; acetolactate synthase I/III small subunit: ilvH (T15_1946).
  (S)-2-Acetolactate => (R)-Acetoin. (S)-2-Acetolactate <=> (R)-Acetoin + CO2 (R02948, EC 4.1.1.5). Catalysed by acetolactate decarboxylase: alsD (T15_1515).
  Butanal => Butanoyl-CoA. Butanal + CoA + NAD+ <=> Butanoyl-CoA + NADH + H+ (R01172, EC 1.2.1.10). Catalysed by acetaldehyde dehydrogenase / alcohol dehydrogenase: adhE (T15_0271).
